A KEGG organism pathway
Organism: Methylomonas stagni (Prokaryotes > Bacteria > other Gammaproteobacteria > Methylomonas)
The steps and any description are KEGG's general ones. This genome's genes are matched to them by orthology.
Only part of this genome's gene assignments is listed here.

Reactions:
Acetyl-[acyl-carrier protein] + Malonyl-[acyl-carrier protein] => Acetoacetyl-[acp]. Acetyl-[acyl-carrier protein] + Malonyl-[acyl-carrier protein] <=> Acetoacetyl-[acp] + CO2 + Acyl-carrier protein (R04355, EC 2.3.1.179). Catalysed by 3-oxoacyl-[acyl-carrier-protein] synthase II: fabF (ACP4CD_02160).
(3R)-3-Hydroxybutanoyl-[acyl-carrier protein] => But-2-enoyl-[acyl-carrier protein]. (3R)-3-Hydroxybutanoyl-[acyl-carrier protein] <=> But-2-enoyl-[acyl-carrier protein] + H2O (R04428, EC 4.2.1.59). Catalysed by 3-hydroxyacyl-[acyl-carrier protein] dehydratase / trans-2-decenoyl-[acyl-carrier protein] isomerase: fabA (ACP4CD_05310).
Butyryl-[acp] + Malonyl-[acyl-carrier protein] => 3-Oxohexanoyl-[acp]. Butyryl-[acp] + Malonyl-[acyl-carrier protein] <=> 3-Oxohexanoyl-[acp] + CO2 + Acyl-carrier protein (R04952, EC 2.3.1.179). Catalysed by 3-oxoacyl-[acyl-carrier-protein] synthase II: fabF.
(3R)-3-Hydroxyhexanoyl-[acyl-carrier protein] => trans-Hex-2-enoyl-[acp]. (3R)-3-Hydroxyhexanoyl-[acyl-carrier protein] <=> trans-Hex-2-enoyl-[acp] + H2O (R04954, EC 4.2.1.59). Catalysed by 3-hydroxyacyl-[acyl-carrier protein] dehydratase / trans-2-decenoyl-[acyl-carrier protein] isomerase: fabA.
Hexanoyl-[acp] + Malonyl-[acyl-carrier protein] => 3-Oxooctanoyl-[acp]. Hexanoyl-[acp] + Malonyl-[acyl-carrier protein] <=> 3-Oxooctanoyl-[acp] + CO2 + Acyl-carrier protein (R04957, EC 2.3.1.179). Catalysed by 3-oxoacyl-[acyl-carrier-protein] synthase II: fabF.
(3R)-3-Hydroxyoctanoyl-[acyl-carrier protein] => trans-Oct-2-enoyl-[acp]. (3R)-3-Hydroxyoctanoyl-[acyl-carrier protein] <=> trans-Oct-2-enoyl-[acp] + H2O (R04537, EC 4.2.1.59). Catalysed by 3-hydroxyacyl-[acyl-carrier protein] dehydratase / trans-2-decenoyl-[acyl-carrier protein] isomerase: fabA.
Octanoyl-[acp] + Malonyl-[acyl-carrier protein] => 3-Oxodecanoyl-[acp]. Octanoyl-[acp] + Malonyl-[acyl-carrier protein] <=> 3-Oxodecanoyl-[acp] + CO2 + Acyl-carrier protein (R04960, EC 2.3.1.179). Catalysed by 3-oxoacyl-[acyl-carrier-protein] synthase II: fabF.
(3R)-3-Hydroxydecanoyl-[acyl-carrier protein] => trans-Dec-2-enoyl-[acp]. (3R)-3-Hydroxydecanoyl-[acyl-carrier protein] <=> trans-Dec-2-enoyl-[acp] + H2O (R04535, EC 4.2.1.59). Catalysed by 3-hydroxyacyl-[acyl-carrier protein] dehydratase / trans-2-decenoyl-[acyl-carrier protein] isomerase: fabA.
Decanoyl-[acp] + Malonyl-[acyl-carrier protein] => 3-Oxododecanoyl-[acp]. Decanoyl-[acp] + Malonyl-[acyl-carrier protein] <=> 3-Oxododecanoyl-[acp] + CO2 + Acyl-carrier protein (R04963, EC 2.3.1.179). Catalysed by 3-oxoacyl-[acyl-carrier-protein] synthase II: fabF.
(3R)-3-Hydroxydodecanoyl-[acyl-carrier protein] => trans-Dodec-2-enoyl-[acp]. (3R)-3-Hydroxydodecanoyl-[acyl-carrier protein] <=> trans-Dodec-2-enoyl-[acp] + H2O (R04965, EC 4.2.1.59). Catalysed by 3-hydroxyacyl-[acyl-carrier protein] dehydratase / trans-2-decenoyl-[acyl-carrier protein] isomerase: fabA.
Dodecanoyl-[acyl-carrier protein] + Malonyl-[acyl-carrier protein] => 3-Oxotetradecanoyl-[acp]. Dodecanoyl-[acyl-carrier protein] + Malonyl-[acyl-carrier protein] <=> 3-Oxotetradecanoyl-[acp] + CO2 + Acyl-carrier protein (R04726, EC 2.3.1.179). Catalysed by 3-oxoacyl-[acyl-carrier-protein] synthase II: fabF.
(3R)-3-Hydroxytetradecanoyl-[acyl-carrier protein] => trans-Tetradec-2-enoyl-[acp]. (3R)-3-Hydroxytetradecanoyl-[acyl-carrier protein] <=> trans-Tetradec-2-enoyl-[acp] + H2O (R04568, EC 4.2.1.59). Catalysed by 3-hydroxyacyl-[acyl-carrier protein] dehydratase / trans-2-decenoyl-[acyl-carrier protein] isomerase: fabA.
Tetradecanoyl-[acp] + Malonyl-[acyl-carrier protein] => 3-Oxohexadecanoyl-[acp]. Tetradecanoyl-[acp] + Malonyl-[acyl-carrier protein] <=> 3-Oxohexadecanoyl-[acp] + CO2 + Acyl-carrier protein (R04968, EC 2.3.1.179). Catalysed by 3-oxoacyl-[acyl-carrier-protein] synthase II: fabF.
(3R)-3-Hydroxypalmitoyl-[acyl-carrier protein] => trans-Hexadec-2-enoyl-[acp]. (3R)-3-Hydroxypalmitoyl-[acyl-carrier protein] <=> trans-Hexadec-2-enoyl-[acp] + H2O (R04544, EC 4.2.1.59). Catalysed by 3-hydroxyacyl-[acyl-carrier protein] dehydratase / trans-2-decenoyl-[acyl-carrier protein] isomerase: fabA.
Hexadecanoyl-[acp] => 3-Oxostearoyl-[acp]. Hexadecanoyl-[acp] + Malonyl-[acyl-carrier protein] <=> 3-Oxostearoyl-[acp] + Acyl-carrier protein + CO2 (R07762, EC 2.3.1.179). Catalysed by 3-oxoacyl-[acyl-carrier-protein] synthase II: fabF.

The pathway described above: Fatty acid metabolism - Methylomonas stagni
KEGG pathway msta01212
Class: Pathway map
